# Pentose phosphate pathway - Gluconacetobacter diazotrophicus PA1 5 (JGI)
KEGG pathway gdj00030
Organism: Gluconacetobacter diazotrophicus PA1 5 (JGI) (Prokaryotes > Bacteria > Alphaproteobacteria > Gluconacetobacter)
Genes are placed on KEGG's reference pathway by orthology. The organism may not use every step.
Class: Metabolism > Carbohydrate metabolism

The pentose phosphate pathway is a process of glucose turnover that produces NADPH as reducing equivalents and pentoses as essential parts of nucleotides. There are two different phases in the pathway. One is irreversible oxidative phase in which glucose-6P is converted to ribulose-5P by oxidative decarboxylation, and NADPH is generated. The other is reversible non-oxidative phase in which phosphorylated sugars are interconverted to generate xylulose-5P, ribulose-5P, and ribose-5P. Phosphoribosyl pyrophosphate (PRPP) formed from ribose-5P is an activated compound used in the biosynthesis of histidine and purine/pyrimidine nucleotides. This pathway map also shows the Entner-Doudoroff pathway where 6-P-gluconate is dehydrated and then cleaved into pyruvate and glyceraldehyde-3P.

## Pentose phosphate pathway (Pentose phosphate cycle) (module M00004, complete in this genome)
1. beta-D-Glucose 6-phosphate => D-Glucono-1,5-lactone 6-phosphate. beta-D-Glucose 6-phosphate + NADP+ <=> D-Glucono-1,5-lactone 6-phosphate + NADPH + H+ (R02736, EC 1.1.1.363, 1.1.1.49). Catalysed by glucose-6-phosphate 1-dehydrogenase: Gdia_2111, Gdia_2351, Gdia_3183. Alternatively: beta-D-Glucose 6-phosphate + NAD+ <=> D-Glucono-1,5-lactone 6-phosphate + NADH + H+ (R10907, EC 1.1.1.363). Catalysed by glucose-6-phosphate 1-dehydrogenase: Gdia_2111, Gdia_2351, Gdia_3183.
2. D-Glucono-1,5-lactone 6-phosphate => 6-Phospho-D-gluconate. D-Glucono-1,5-lactone 6-phosphate + H2O <=> 6-Phospho-D-gluconate (R02035, EC 3.1.1.31). Catalysed by 6-phosphogluconolactonase: Gdia_2354; 6-phosphogluconolactonase: Gdia_0130.
3. 6-Phospho-D-gluconate => D-Ribulose 5-phosphate. 6-Phospho-D-gluconate + NADP+ <=> D-Ribulose 5-phosphate + CO2 + NADPH + H+ (R01528, EC 1.1.1.44). Catalysed by 6-phosphogluconate dehydrogenase: Gdia_2350. Alternatively: 6-Phospho-D-gluconate + NAD+ <=> D-Ribulose 5-phosphate + CO2 + NADH + H+ (R10221, EC 1.1.1.343). Catalysed by 6-phosphogluconate dehydrogenase: Gdia_2350.
4. D-Ribulose 5-phosphate <=> D-Xylulose 5-phosphate (R01529, EC 5.1.3.1). Catalysed by ribulose-phosphate 3-epimerase: Gdia_0626.
5. From the product of step 3: D-Ribulose 5-phosphate <=> D-Ribose 5-phosphate. D-Ribose 5-phosphate <=> D-Ribulose 5-phosphate (R01056, EC 5.3.1.6). Catalysed by ribose 5-phosphate isomerase A: Gdia_2355.
6. D-Ribose 5-phosphate + D-Xylulose 5-phosphate <=> Sedoheptulose 7-phosphate + D-Glyceraldehyde 3-phosphate. Sedoheptulose 7-phosphate + D-Glyceraldehyde 3-phosphate <=> D-Ribose 5-phosphate + D-Xylulose 5-phosphate (R01641, EC 2.2.1.1). Catalysed by transketolase: Gdia_0518, Gdia_2307, Gdia_2348.
7. Sedoheptulose 7-phosphate + D-Glyceraldehyde 3-phosphate <=> D-Erythrose 4-phosphate + D-Fructose 6-phosphate (R08575, EC 2.2.1.2). Catalysed by transaldolase / glucose-6-phosphate isomerase: Gdia_2349.
8. D-Erythrose 4-phosphate + D-Xylulose 5-phosphate <=> D-Fructose 6-phosphate + D-Glyceraldehyde 3-phosphate. D-Fructose 6-phosphate + D-Glyceraldehyde 3-phosphate <=> D-Erythrose 4-phosphate + D-Xylulose 5-phosphate (R01067, EC 2.2.1.1). Catalysed by transketolase: Gdia_0518, Gdia_2307, Gdia_2348.
9. D-Fructose 6-phosphate <=> alpha-D-Glucose 6-phosphate. alpha-D-Glucose 6-phosphate <=> D-Fructose 6-phosphate (R13199, EC 5.3.1.9). Catalysed by transaldolase / glucose-6-phosphate isomerase: Gdia_2349.
10. alpha-D-Glucose 6-phosphate <=> beta-D-Glucose 6-phosphate (R02739, EC 5.3.1.9). Catalysed by transaldolase / glucose-6-phosphate isomerase: Gdia_2349.

## Further reactions
- D-Fructose 1,6-bisphosphate <=> D-Glyceraldehyde 3-phosphate. D-Fructose 1,6-bisphosphate <=> Glycerone phosphate + D-Glyceraldehyde 3-phosphate (R01068, EC 4.1.2.13). Catalysed by fructose-bisphosphate aldolase, class I: Gdia_1516.
- D-Ribose 5-phosphate <=> 5-Phospho-alpha-D-ribose 1-diphosphate. ATP + D-Ribose 5-phosphate <=> AMP + 5-Phospho-alpha-D-ribose 1-diphosphate (R01049, EC 2.7.6.1). Catalysed by ribose-phosphate pyrophosphokinase: Gdia_1089.
- D-Xylulose 5-phosphate => D-Glyceraldehyde 3-phosphate. D-Xylulose 5-phosphate + Orthophosphate <=> Acetyl phosphate + D-Glyceraldehyde 3-phosphate + H2O (R01621, EC 4.1.2.9). Catalysed by xylulose-5-phosphate/fructose-6-phosphate phosphoketolase: Gdia_1822.
- D-Fructose 1,6-bisphosphate => D-Fructose 6-phosphate. D-Fructose 1,6-bisphosphate + H2O <=> D-Fructose 6-phosphate + Orthophosphate (R00762, EC 3.1.3.11). Catalysed by fructose-1,6-bisphosphatase II / sedoheptulose-1,7-bisphosphatase: Gdia_2503.
- alpha-D-Glucose 6-phosphate <=> beta-D-Fructose 6-phosphate (R02740, EC 5.3.1.9). Catalysed by transaldolase / glucose-6-phosphate isomerase: Gdia_2349.
- D-Gluconic acid => 6-Phospho-D-gluconate. ATP + D-Gluconic acid <=> ADP + 6-Phospho-D-gluconate (R01737, EC 2.7.1.12). Catalysed by gluconokinase: Gdia_2356, Gdia_3252.
- D-Gluconic acid => 2-Keto-D-gluconic acid. D-Gluconic acid + FAD <=> 2-Keto-D-gluconic acid + FADH2 (R01741, EC 1.1.99.3). Catalysed by gluconate 2-dehydrogenase alpha chain: Gdia_1164; gluconate 2-dehydrogenase gamma chain: Gdia_1165; gluconate 2-dehydrogenase (acceptor) , cytochrome c subunit: Gdia_1163.
- D-Ribose <=> D-Ribose 5-phosphate. ATP + D-Ribose <=> ADP + D-Ribose 5-phosphate (R01051, EC 2.7.1.15). Catalysed by ribokinase: Gdia_3196.
- alpha-D-Ribose 1-phosphate <=> D-Ribose 5-phosphate (R01057, EC 5.4.2.2). Catalysed by phosphoglucomutase: Gdia_3234.
- beta-D-Glucose <=> D-Glucono-1,5-lactone. beta-D-Glucose + NAD+ <=> D-Glucono-1,5-lactone + NADH + H+ (R01520, EC 1.1.1.47). Catalysed by glucose 1-dehydrogenase: Gdia_0840.
- beta-D-Glucose <=> D-Glucono-1,5-lactone. beta-D-Glucose + NADP+ <=> D-Glucono-1,5-lactone + NADPH + H+ (R01521, EC 1.1.1.47). Catalysed by glucose 1-dehydrogenase: Gdia_0840.
- Deoxyribose <=> 2-Deoxy-D-ribose 5-phosphate. 2-Deoxy-D-ribose 5-phosphate + ADP <=> Deoxyribose + ATP (R02750, EC 2.7.1.15). Catalysed by ribokinase: Gdia_3196.
- D-Glucose => D-Glucono-1,5-lactone. D-Glucose + Ubiquinone <=> D-Glucono-1,5-lactone + Ubiquinol (R06620, EC 1.1.5.2). Catalysed by quinoprotein glucose dehydrogenase: Gdia_1469, Gdia_2382, Gdia_3089.

## Modules complete in this genome
- Pentose phosphate pathway (Pentose phosphate cycle) (M00004)
- PRPP biosynthesis, ribose-5P => PRPP (M00005)
- Pentose phosphate pathway, oxidative phase, glucose-6P => ribulose-5P (M00006)
- Pentose phosphate pathway, non-oxidative phase, fructose-6P => ribose-5P (M00007)
